Cardiolipin Biosynthesis CL(i-15:0/21:0/23:0/i-24:0) (SMP0339623, PW345361)

Organism: Mus musculus
Category: Metabolite Pathway / Metabolic
Propagated by homology from PW254963

Description
Cardiolipin (CL) is an important component of the inner mitochondrial membrane where it constitutes about 20% of the total lipid composition. It is essential for the optimal function of numerous enzymes that are involved in mitochondrial energy metabolism (Wikipedia). Cardiolipin biosynthesis occurs mainly in the mitochondria, but there also exists an alternative synthesis route for CDP-diacylglycerol that takes place in the endoplasmic reticulum. This second route may supplement this pathway. All membrane-localized enzymes are coloured dark green in the image. First, dihydroxyacetone phosphate (or glycerone phosphate) from glycolysis is used by the cytosolic enzyme glycerol-3-phosphate dehydrogenase [NAD(+)] to synthesize sn-glycerol 3-phosphate. Second, the mitochondrial outer membrane enzyme glycerol-3-phosphate acyltransferase esterifies an acyl-group to the sn-1 position of sn-glycerol 3-phosphate to form 1-acyl-sn-glycerol 3-phosphate (lysophosphatidic acid or LPA). Third, the enzyme 1-acyl-sn-glycerol-3-phosphate acyltransferase converts LPA into phosphatidic acid (PA or 1,2-diacyl-sn-glycerol 3-phosphate) by esterifying an acyl-group to the sn-2 position of the glycerol backbone. PA is then transferred to the inner mitochondrial membrane to continue cardiolipin synthesis. Fourth, magnesium-dependent phosphatidate cytidylyltransferase catalyzes the conversion of PA into CDP-diacylglycerol. Fifth, CDP-diacylglycerol--glycerol-3-phosphate 3-phosphatidyltransferase synthesizes phosphatidylglycerophosphate (PGP). Sixth, phosphatidylglycerophosphatase and protein-tyrosine phosphatase dephosphorylates PGP to form phosphatidylglycerol (PG). Last, cardiolipin synthase catalyzes the synthesis of cardiolipin by transferring a phosphatidyl group from a second CDP-diacylglycerol to PG. It requires a divalent metal cation cofactor.

Reactions among these elements
1. Dihydroxyacetone phosphate + NADH => Glycerol 3-phosphate + NAD; enzyme: Glycerol-3-phosphate dehydrogenase [NAD(+)], cytoplasmic (Gpd1)
2. Isopentadecanoyl-CoA + Glycerol 3-phosphate => Coenzyme A + LysoPA(i-15:0/0:0); enzyme: Glycerol-3-phosphate acyltransferase

Proteins
Glycerol-3-phosphate dehydrogenase [NAD(+)], cytoplasmic (Gpd1, P13707); Glycerol-3-phosphate dehydrogenase [NAD(+)], cytoplasmic (Gpd1, Q5DTS5); 1-Acyl-sn-glycerol-3-phosphate acyltransferase epsilon (Agpat5, Q9D1E8); 1-acyl-sn-glycerol-3-phosphate acyltransferase epsilon (Agpat5, Q8CGN6); Phosphatidate cytidylyltransferase 2 (Cds2, Q99L43); Phosphatidate cytidylyltransferase 2 (Cds2, Q6NSU1); CDP-diacylglycerol--glycerol-3-phosphate 3-phosphatidyltransferase, mitochondrial (Pgs1, Q8BHF7); CDP-diacylglycerol--glycerol-3-phosphate 3-phosphatidyltransferase, mitochondrial (Pgs1, Q8R4R7); Phosphatidylglycerophosphatase and protein-tyrosine phosphatase 1 (Ptpmt1, Q66GT5); Phosphatidylglycerophosphatase and protein-tyrosine phosphatase 1 (Ptpmt1, Q9D622); Glycerol-3-phosphate acyltransferase; Cardiolipin synthase

Genes in the diagram
Gpam, Crls1

Metabolites
Coenzyme A; Cytidine monophosphate; Cytidine triphosphate; Dihydroxyacetone phosphate; Glycerol 3-phosphate; Heneicosanoyl-CoA; Hydrogen Ion; Isopentadecanoyl-CoA; LysoPA(i-15:0/0:0); NAD; NADH; PG(16:0/16:0); Phosphate; Pyrophosphate; Water

References
PMID 3027100, PMID 3755721, PMID 3015943, PMID 1721057, PMID 16682971, PMID 16141072